Folate metabolism in Escherichia coli TA007
Subsystem of AGORA2 Escherichia coli TA007, a genome-scale metabolic model of Escherichia coli TA007, version 2.01. It holds 24 reactions and 19 genes.

- chorismate + L-glutamine -> 4-amino-4-deoxychorismate + L-glutamate in the cytosol. 4-amino-4-deoxychorismate synthase (EC 2.6.1.85), encoded by 656429.3.1494_22.peg or 656429.3.4085_21.peg. MetaNetX MNXR30623.
- 4-amino-4-deoxychorismate -> 4-Aminobenzoate + proton + Pyruvate in the cytosol. 4-aminobenzoate synthase (EC 4.1.3.38), encoded by 656429.3.720.peg. MetaNetX MNXR467.
- 2-Amino-4-hydroxy-6-hydroxymethyl-7,8-dihydropteridine + 4-Aminobenzoate -> Dihydropteroate + Water in the cytosol. dihydropteroate synthase (EC 2.5.1.15), encoded by ERHG_RS06490. MetaNetX MNXR1587.
- ATP + Dihydropteroate + L-glutamate -> ADP + 7,8-Dihydrofolate + proton + hydrogenphosphate in the cytosol. dihydrofolate synthase (EC 6.3.2.12), encoded by 656429.3.948_11_19.peg. MetaNetX MNXR32670.
- 7,8-Dihydrofolate + Nicotinamide adenine dinucleotide phosphate <-> Folate + Nicotinamide adenine dinucleotide phosphate - reduced in the cytosol. dihydrofolate reductase (EC 1.5.1.3), encoded by ERHG_RS22610 or ERHG_RS08825. MetaNetX MNXR2269.
- 7,8-Dihydrofolate + proton + Nicotinamide adenine dinucleotide phosphate - reduced <-> Nicotinamide adenine dinucleotide phosphate + 5,6,7,8-Tetrahydrofolate in the cytosol. Dihydrofolate Reductase (EC 1.5.1.3), encoded by 656429.3.3350_12.peg. Rhea 15012; KEGG R00939; MetaNetX MNXR97401.
- ATP + L-glutamate + 5,6,7,8-Tetrahydrofolate -> ADP + proton + hydrogenphosphate + Tetrahydrofolyl-[Glu](2) in the cytosol. TetrahydrofolateL-glutamate gamma-ligase (ADP-forming) (EC 6.3.2.17), encoded by 656429.3.948_11_19.peg. MetaNetX MNXR82872.
- 2-Amino-4-hydroxy-6-hydroxymethyl-7,8-dihydropteridine diphosphate + 4-Aminobenzoate -> Dihydropteroate + Diphosphate in the cytosol. dihydropteroate synthase (EC 2.5.1.15), encoded by 656429.3.3866.peg. MetaNetX MNXR69004.
- 10-Formyltetrahydrofolate + ATP + 4 L-glutamate -> 10-formyltetrahydrofolate-[Glu](5) + ADP + 3 Water + proton + hydrogenphosphate in the cytosol. Folylpolyglutamate Synthetase (10Fthf) (EC 6.3.2.17), encoded by ERHG_RS19285 and ERHG_RS19285. MetaNetX MNXR81305.
- 7,8-dihydroneopterin 3-triphosphate(4-) + 3 Water -> Dihydroneopterin + 2 proton + 3 hydrogenphosphate in the cytosol. alkaline phosphatase (Dihydroneopterin) (EC 3.1.3.1), encoded by ERHG_RS15805. MetaNetX MNXR603.
- Dihydroneopterin -> 2-Amino-4-hydroxy-6-hydroxymethyl-7,8-dihydropteridine + glycolaldehyde in the cytosol. dihydroneopterin aldolase (EC 4.1.2.25), encoded by 656429.3.2235_7.peg. MetaNetX MNXR1567.
- 2-Amino-4-hydroxy-6-hydroxymethyl-7,8-dihydropteridine + ATP -> 2-Amino-4-hydroxy-6-hydroxymethyl-7,8-dihydropteridine diphosphate + AMP + proton in the cytosol. 2-amino-4-hydroxy-6-hydroxymethyldihydropteridine diphosphokinase (EC 2.7.6.3), encoded by 656429.3.3447.peg. MetaNetX MNXR55638.
- meso-2,6-Diaminoheptanedioate + Water + Nicotinamide adenine dinucleotide phosphate <-> proton + L-2-Amino-6-oxopimelate + Nicotinamide adenine dinucleotide phosphate - reduced + Ammonium in the cytosol. Meso-diaminopimelate D-dehydrogenase (EC 1.4.1.16), encoded by 656429.3.2463.peg. MetaNetX MNXR93769.
- 7,8-dihydroneopterin 3-triphosphate(4-) + Water -> Dihydroneopterin monophosphate + proton + Diphosphate in the cytosol. Dihydroneopterin triphosphate pyrophosphatase (EC 3.6.1.-), no gene assigned. MetaNetX MNXR1717.
- Dihydroneopterin monophosphate + Water -> Dihydroneopterin + hydrogenphosphate in the cytosol. Dihydroneopterin monophosphate dephosphorylase (EC 3.6.1.-), no gene assigned. MetaNetX MNXR1716.
- 5-formyltetrahydrofolate(2-) + ATP -> ADP + 5,10-Methenyltetrahydrofolate + hydrogenphosphate in the cytosol. 5-Formethyltetrahydrofolate Cyclo-Ligase (EC 6.3.3.2), encoded by ERHG_RS13000. Rhea 10491; KEGG R02301; MetaNetX MNXR99668.
- Water + 5,10-Methenyltetrahydrofolate <-> 10-Formyltetrahydrofolate + proton in the cytosol. Methenyltetrahydrofolate Cyclohydrolase (EC 3.5.4.9), encoded by ERHG_RS15085 and ERHG_RS15085. Rhea 23703; KEGG R01655; MetaNetX MNXR101748.
- 10-Formyltetrahydrofolate + Water -> Formate + proton + 5,6,7,8-Tetrahydrofolate in the cytosol. formyltetrahydrofolate deformylase (EC 3.5.1.10), encoded by ERHG_RS20900. MetaNetX MNXR2317.
- 5,10-Methylenetetrahydrofolate + Nicotinamide adenine dinucleotide phosphate <-> 5,10-Methenyltetrahydrofolate + Nicotinamide adenine dinucleotide phosphate - reduced in the cytosol. Methylenetetrahydrofolate Dehydrogenase (NADP) (EC 1.5.1.5), encoded by ERHG_RS15085 and ERHG_RS15085. Rhea 22815; KEGG R01220; MetaNetX MNXR101749.
- 5-Methyltetrahydrofolate + Nicotinamide adenine dinucleotide phosphate <-> 2 proton + 5,10-Methylenetetrahydrofolate + Nicotinamide adenine dinucleotide phosphate - reduced in the cytosol. methylenetetrahydrofolate reductase NADPH2 (EC 1.5.1.20), encoded by ERHG_RS03815. MetaNetX MNXR3645.
- GTP + Water -> Formamidopyrimidine nucleoside triphosphate in the cytosol. GTP 7, 8-8, 9-Dihydrolase (EC 3.5.4.16), encoded by ERHG_RS18525. MetaNetX MNXR2834.
- Formamidopyrimidine nucleoside triphosphate + Water -> 2,5-Diaminopyrimidine nucleoside triphosphate + Formate + proton in the cytosol. Formamidopyrimidine Nucleoside Triphosphate 7, 8-8, 9-Dihydrolase (EC 3.5.4.16), encoded by ERHG_RS18525. MetaNetX MNXR85297.
- 2,5-Diaminopyrimidine nucleoside triphosphate -> 2,5-Diamino-6-(5-triphosphoryl-3,4-trihydroxy-2-oxopentyl)- amino-4-oxopyrimidine in the cytosol. GTP 7, 8-8, 9-Dihydrolase (EC 3.5.4.16), encoded by ERHG_RS18525. MetaNetX MNXR74388.
- 7,8-dihydroneopterin 3-triphosphate(4-) + Water -> 2,5-Diamino-6-(5-triphosphoryl-3,4-trihydroxy-2-oxopentyl)- amino-4-oxopyrimidine in the cytosol. 2-Amino-4-Hydroxy-6- (Erythro-1, 2, 3-Trihydroxypropyl) Dihydropteridine Triphosphate 7, 8-8, 9-Dihydrolase (EC 3.5.4.16), encoded by ERHG_RS18525. MetaNetX MNXR74304.